Pyruvate metabolism in Campylobacter jejuni subsp. doylei
Subsystem of 32021.6 (emmamglass/PATHGENN), a genome-scale metabolic model of Campylobacter jejuni subsp. doylei. It holds 11 reactions and 10 genes.
The model file names no subsystems; reactions are grouped by the subsystem or pathway that their identifiers have in BiGG, VMH, KEGG or MetaCyc, so a group may be only a fragment of its pathway.
Identifiers like cjd:JJD26997_1445 are KEGG genes, often of other species, which seem to stand in for this genome's matching genes.

- 2-Oxopropanal + H2O + NAD <-> NADH + Pyruvate + 2 H+ in the cytosol. Aldehyde Dehydrogenase (EC 1.2.1.22, 1.2.1.23, 1.2.1.3), encoded by cjd:JJD26997_1445.
- NTP + Pyruvate <-> NDP + Phosphoenolpyruvate + H+ in the cytosol. NTP:pyruvate O2-phosphotransferase (EC 2.7.1.40), encoded by cjd:JJD26997_1566.
- NADP + L-Malate <-> NADPH + CO2 + Pyruvate in the cytosol. Malate Dehydrogenase (Oxaloacetate Decarboxylating) (Nadp+) (EC 1.1.1.40), encoded by cjd:JJD26997_0435.
- H2O + ATP + Pyruvate -> Phosphate + AMP + Phosphoenolpyruvate + 3 H+ in the cytosol. ATP:pyruvate, water phosphotransferase (EC 2.7.9.2), encoded by suo:SSU12_0855.
- L-Lactaldehyde + H2O + NAD <-> L-Lactate + NADH + 2 H+ in the cytosol. (S)-lactaldehyde:NAD+ oxidoreductase (EC 1.2.1.-, 1.2.1.21, 1.2.1.22), encoded by cjd:JJD26997_1445.
- L-Malate + FAD <-> Oxaloacetate + FADH2 in the cytosol. (S)-Malate:(acceptor) oxidoreductase (EC 1.1.5.4), encoded by cjd:JJD26997_1565.
- (R)-S-Lactoylglutathione + H2O <-> GSH + D-Lactate + H+ in the cytosol. Glyoxalase Ii (EC 3.1.2.6), encoded by crs:FQB35_10115 or cjd:JJD26997_1201 or mzi:HWN40_05310.
- Acetylphosphate + H2O -> Acetate + Phosphate + H+ in the cytosol. Acylphosphatase (EC 3.6.1.7), encoded by laca:LAC1533_1324.
- ATP + Acetate -> Acetyl adenylate + PPi in the cytosol. ATP:acetate adenylyltransferase (EC 6.2.1.1), encoded by cjd:JJD26997_1889.
- CoA + Acetyl adenylate <-> AMP + Acetyl-CoA + H+ in the cytosol. Acetyl Adenylate:Coa Acetyltransferase (EC 6.2.1.1), encoded by cjd:JJD26997_1889.
- PPi + Acetate -> Phosphate + Acetylphosphate in the cytosol. Diphosphate:Acetate Phosphotransferase (EC 2.7.2.12), no gene assigned.